# De Novo Triacylglycerol Biosynthesis TG(20:3(5Z,8Z,11Z)/20:3(8Z,11Z,14Z)/24:1(15Z)) (SMP0067870, PW068880)

Organism: Mus musculus
Category: Metabolic

## Description
A triglyceride (TG, triacylglycerol, TAG, or triacylglyceride) is an ester derived from glycerol and three fatty acids. Triglycerides are the main constituents of body fat in humans and other animals, as well as vegetable fat. They are also present in the blood to enable the bidirectional transference of adipose fat and blood glucose from the liver, and are a major component of human skin oils (Wikipedia). De novo biosynthesis of triglycerides is also known as the phosphatidic acid pathway, and it is mainly associated with the liver and adipose tissue. All membrane-localized enzymes are coloured dark green in the image. First, dihydroxyacetone phosphate (or glycerone phosphate) from glycolysis is used by the cytosolic enzyme glycerol-3-phosphate dehydrogenase [NAD(+)] to synthesize sn-glycerol 3-phosphate. Second, the mitochondrial outer membrane enzyme glycerol-3-phosphate acyltransferase esterifies an acyl-group to the sn-1 position of sn-glycerol 3-phosphate to form 1-acyl-sn-glycerol 3-phosphate (lysophosphatidic acid or LPA). The next three steps are localized to the endoplasmic reticulum membrane. The enzyme 1-acyl-sn-glycerol-3-phosphate acyltransferase converts LPA into phosphatidic acid (1,2-diacyl-sn-glycerol 3-phosphate) by esterifying an acyl-group to the sn-2 position of the glycerol backbone. Next, magnesium-dependent phosphatidate phosphatase catalyzes the conversion of phosphatidic acid into diacylglycerol. Last, the enzyme diacylglycerol O-acyltransferase synthesizes triacylglycerol from diacylglycerol and a fatty acyl-CoA.

## Reactions
1. NADH + Dihydroxyacetone phosphate + Hydrogen Ion => NAD + Glycerol 3-phosphate; catalyst: Glycerol-3-phosphate dehydrogenase [NAD(+)], cytoplasmic (Gpd1)
2. Meadoyl-CoA + Glycerol 3-phosphate => Coenzyme A + LPA(20:3(5Z,8Z,11Z)/0:0); catalyst: Glycerol-3-phosphate acyltransferase 1, mitochondrial (Gpam)
3. Transport: LPA(20:3(5Z,8Z,11Z)/0:0) [Mitochondrial Outer Membrane] => LPA(20:3(5Z,8Z,11Z)/0:0) [Endoplasmic Reticulum Membrane]
4. Dihomo-gamma-Linolenoyl-CoA + LPA(20:3(5Z,8Z,11Z)/0:0) => Coenzyme A + PA(20:3(5Z,8Z,11Z)/20:3(8Z,11Z,14Z)); catalyst: 1-acyl-sn-glycerol-3-phosphate acyltransferase beta (Agpat2)
5. Water + PA(20:3(5Z,8Z,11Z)/20:3(8Z,11Z,14Z)) => DG(20:3(5Z,8Z,11Z)/20:3(8Z,11Z,14Z)/0:0) + Phosphate; catalyst: Phosphatidate phosphatase LPIN1 (Lpin1)
6. Nervonoyl-CoA + DG(20:3(5Z,8Z,11Z)/20:3(8Z,11Z,14Z)/0:0) => Coenzyme A + TG(20:3(5Z,8Z,11Z)/20:3(8Z,11Z,14Z)/24:1(15Z)); catalyst: Diacylglycerol O-acyltransferase 1 (Dgat1)

## Linked pathways
Glycolysis via Dihydroxyacetone phosphate

## Proteins
Diacylglycerol O-acyltransferase 1 (Dgat1, Q9Z2A7); Glycerol-3-phosphate acyltransferase 1, mitochondrial (Gpam, Q61586); Phosphatidate phosphatase LPIN1 (Lpin1, Q91ZP3); 1-acyl-sn-glycerol-3-phosphate acyltransferase beta (Agpat2, Q8K3K7); Glycerol-3-phosphate dehydrogenase [NAD(+)], cytoplasmic (Gpd1, P13707)

## Metabolites
Coenzyme A; DG(20:3(5Z,8Z,11Z)/20:3(8Z,11Z,14Z)/0:0); Dihomo-gamma-Linolenoyl-CoA; Dihydroxyacetone phosphate; Glycerol 3-phosphate; Hydrogen Ion; LPA(20:3(5Z,8Z,11Z)/0:0); Meadoyl-CoA; NAD; NADH; Nervonoyl-CoA; PA(20:3(5Z,8Z,11Z)/20:3(8Z,11Z,14Z)); Phosphate; TG(20:3(5Z,8Z,11Z)/20:3(8Z,11Z,14Z)/24:1(15Z)); Water